Pathway: Biosynthesis of amino acids - Paracoccus aminophilus
KEGG pathway pami01230
Organism: Paracoccus aminophilus (Prokaryotes > Bacteria > Alphaproteobacteria > Paracoccus)
Genes are placed on KEGG's reference pathway by orthology. The organism may not use every step.
Class: Pathway map

This map presents a modular architecture of the biosynthesis pathways of twenty amino acids, which may be viewed as consisting of the core part and its extensions. The core part is the KEGG module for conversion of three-carbon compounds from glyceraldehyde-3P to pyruvate, together with the pathways around serine and glycine. This KEGG module is the most conserved one in the KEGG MODULE database and is found in almost all the completely sequenced genomes. The extensions are the pathways containing the reaction modules RM001, RM033, RM032, and RM002 for biosynthesis of branched-chain amino acids (left) and basic amino acids (bottom), and the pathways for biosynthesis of histidine and aromatic amino acids (top right). It is interesting to note that the so-called essential amino acids that cannot be synthesized in human and other organisms generally appear in these extensions. Furthermore, the bottom extension of basic amino acids appears to be most divergent containing multiple pathways for lysine biosynthesis and multiple gene sets for arginine biosynthesis.

Valine/isoleucine biosynthesis, pyruvate => valine / 2-oxobutanoate => isoleucine (module M00019, complete in this genome)
Step 1: Pyruvate => (S)-2-Acetolactate. (S)-2-Acetolactate + CO2 <=> 2 Pyruvate (R00226, EC 2.2.1.6). Catalysed by acetolactate synthase I/II/III large subunit: JCM7686_0439, JCM7686_1849, JCM7686_2429, JCM7686_2722, JCM7686_2723; acetolactate synthase I/III small subunit: JCM7686_2430.
Step 2: (S)-2-Acetolactate <=> 3-Hydroxy-3-methyl-2-oxobutanoic acid (R05071, EC 1.1.1.86). Catalysed by ketol-acid reductoisomerase: JCM7686_1320.
Step 3: 3-Hydroxy-3-methyl-2-oxobutanoic acid => (R)-2,3-Dihydroxy-3-methylbutanoate. (R)-2,3-Dihydroxy-3-methylbutanoate + NADP+ <=> 3-Hydroxy-3-methyl-2-oxobutanoic acid + NADPH + H+ (R04440, EC 1.1.1.86). Catalysed by ketol-acid reductoisomerase: JCM7686_1320.
- Alternative to steps 2-3: (S)-2-Acetolactate => (R)-2,3-Dihydroxy-3-methylbutanoate. (R)-2,3-Dihydroxy-3-methylbutanoate + NADP+ <=> (S)-2-Acetolactate + NADPH + H+ (R04439, EC 1.1.1.86). Catalysed by ketol-acid reductoisomerase: JCM7686_1320.
Step 4: (R)-2,3-Dihydroxy-3-methylbutanoate => 3-Methyl-2-oxobutanoic acid. (R)-2,3-Dihydroxy-3-methylbutanoate <=> 3-Methyl-2-oxobutanoic acid + H2O (R04441, EC 4.2.1.9). Catalysed by dihydroxy-acid dehydratase: JCM7686_3348.
Step 5: 3-Methyl-2-oxobutanoic acid <=> L-Valine. L-Valine + 2-Oxoglutarate <=> 3-Methyl-2-oxobutanoic acid + L-Glutamate (R01214, EC 2.6.1.42). Catalysed by branched-chain amino acid aminotransferase: JCM7686_3005.
Step 6: New starting compound: 2-Oxobutanoate => (S)-2-Aceto-2-hydroxybutanoate. Pyruvate + 2-Oxobutanoate <=> (S)-2-Aceto-2-hydroxybutanoate + CO2 (R08648, EC 2.2.1.6). Catalysed by acetolactate synthase I/II/III large subunit: JCM7686_0439, JCM7686_1849, JCM7686_2429, JCM7686_2722, JCM7686_2723; acetolactate synthase I/III small subunit: JCM7686_2430.
Step 7: (S)-2-Aceto-2-hydroxybutanoate <=> (R)-3-Hydroxy-3-methyl-2-oxopentanoate (R05069, EC 1.1.1.86). Catalysed by ketol-acid reductoisomerase: JCM7686_1320.
Step 8: (R)-3-Hydroxy-3-methyl-2-oxopentanoate => (R)-2,3-Dihydroxy-3-methylpentanoate. (R)-2,3-Dihydroxy-3-methylpentanoate + NADP+ <=> (R)-3-Hydroxy-3-methyl-2-oxopentanoate + NADPH + H+ (R05068, EC 1.1.1.86). Catalysed by ketol-acid reductoisomerase: JCM7686_1320.
Step 9: (R)-2,3-Dihydroxy-3-methylpentanoate => (S)-3-Methyl-2-oxopentanoic acid. (R)-2,3-Dihydroxy-3-methylpentanoate <=> (S)-3-Methyl-2-oxopentanoic acid + H2O (R05070, EC 4.2.1.9). Catalysed by dihydroxy-acid dehydratase: JCM7686_3348.
Step 10: (S)-3-Methyl-2-oxopentanoic acid <=> L-Isoleucine. L-Isoleucine + 2-Oxoglutarate <=> (S)-3-Methyl-2-oxopentanoic acid + L-Glutamate (R02199, EC 2.6.1.42). Catalysed by branched-chain amino acid aminotransferase: JCM7686_3005.

Lysine biosynthesis, succinyl-DAP pathway, aspartate => lysine (module M00016, complete in this genome)
Step 1: L-Aspartate => 4-Phospho-L-aspartate. ATP + L-Aspartate <=> ADP + 4-Phospho-L-aspartate (R00480, EC 2.7.2.4). Catalysed by aspartate kinase: JCM7686_2962.
Step 2: 4-Phospho-L-aspartate => L-Aspartate 4-semialdehyde. L-Aspartate 4-semialdehyde + Orthophosphate + NADP+ <=> 4-Phospho-L-aspartate + NADPH + H+ (R02291, EC 1.2.1.11). Catalysed by aspartate-semialdehyde dehydrogenase: JCM7686_3419.
Step 3: L-Aspartate 4-semialdehyde => (2S,4S)-4-Hydroxy-2,3,4,5-tetrahydrodipicolinate. L-Aspartate 4-semialdehyde + Pyruvate <=> (2S,4S)-4-Hydroxy-2,3,4,5-tetrahydrodipicolinate + H2O (R10147, EC 4.3.3.7). Catalysed by 4-hydroxy-tetrahydrodipicolinate synthase: JCM7686_0491, JCM7686_1800.
Step 4: (2S,4S)-4-Hydroxy-2,3,4,5-tetrahydrodipicolinate => 2,3,4,5-Tetrahydrodipicolinate. 2,3,4,5-Tetrahydrodipicolinate + NAD+ + H2O <=> (2S,4S)-4-Hydroxy-2,3,4,5-tetrahydrodipicolinate + NADH + H+ (R04198, EC 1.17.1.8). Catalysed by 4-hydroxy-tetrahydrodipicolinate reductase: JCM7686_3447. Alternatively: 2,3,4,5-Tetrahydrodipicolinate + NADP+ + H2O <=> (2S,4S)-4-Hydroxy-2,3,4,5-tetrahydrodipicolinate + NADPH + H+ (R04199, EC 1.17.1.8). Catalysed by 4-hydroxy-tetrahydrodipicolinate reductase: JCM7686_3447.
Step 5: 2,3,4,5-Tetrahydrodipicolinate => N-Succinyl-2-L-amino-6-oxoheptanedioate. Succinyl-CoA + 2,3,4,5-Tetrahydrodipicolinate + H2O <=> CoA + N-Succinyl-2-L-amino-6-oxoheptanedioate (R04365, EC 2.3.1.117). Catalysed by 2,3,4,5-tetrahydropyridine-2,6-dicarboxylate N-succinyltransferase: JCM7686_0380.
Step 6: N-Succinyl-2-L-amino-6-oxoheptanedioate => N-Succinyl-LL-2,6-diaminoheptanedioate. N-Succinyl-LL-2,6-diaminoheptanedioate + 2-Oxoglutarate <=> N-Succinyl-2-L-amino-6-oxoheptanedioate + L-Glutamate (R04475, EC 2.6.1.17). Catalysed by acetylornithine/N-succinyldiaminopimelate aminotransferase: JCM7686_3060.
Step 7: N-Succinyl-LL-2,6-diaminoheptanedioate => LL-2,6-Diaminoheptanedioate. N-Succinyl-LL-2,6-diaminoheptanedioate + H2O <=> Succinate + LL-2,6-Diaminoheptanedioate (R02734, EC 3.5.1.18). Catalysed by succinyl-diaminopimelate desuccinylase: JCM7686_0655, JCM7686_1057, JCM7686_pAMI4p075.
Step 8: LL-2,6-Diaminoheptanedioate <=> meso-2,6-Diaminoheptanedioate (R02735, EC 5.1.1.7). Catalysed by diaminopimelate epimerase: JCM7686_0224.
Step 9: meso-2,6-Diaminoheptanedioate => L-Lysine. meso-2,6-Diaminoheptanedioate <=> L-Lysine + CO2 (R00451, EC 4.1.1.20). Catalysed by diaminopimelate decarboxylase: JCM7686_0520, JCM7686_pAMI5p005.

Shikimate pathway, phosphoenolpyruvate + erythrose-4P => chorismate (module M00022, complete in this genome)
Step 1: Phosphoenolpyruvate + D-Erythrose 4-phosphate => 2-Dehydro-3-deoxy-D-arabino-heptonate 7-phosphate. Phosphoenolpyruvate + D-Erythrose 4-phosphate + H2O <=> 2-Dehydro-3-deoxy-D-arabino-heptonate 7-phosphate + Orthophosphate (R01826, EC 2.5.1.54). Catalysed by 3-deoxy-7-phosphoheptulonate synthase: JCM7686_2068.
Step 2: 2-Dehydro-3-deoxy-D-arabino-heptonate 7-phosphate => 3-Dehydroquinate. 2-Dehydro-3-deoxy-D-arabino-heptonate 7-phosphate <=> 3-Dehydroquinate + Orthophosphate (R03083, EC 4.2.3.4). Catalysed by 3-dehydroquinate synthase: JCM7686_1565.
Step 3: 3-Dehydroquinate => 3-Dehydroshikimate. 3-Dehydroquinate <=> 3-Dehydroshikimate + H2O (R03084, EC 4.2.1.10). Catalysed by 3-dehydroquinate dehydratase II: JCM7686_0129.
Step 4: 3-Dehydroshikimate => Shikimate. Shikimate + NADP+ <=> 3-Dehydroshikimate + NADPH + H+ (R02413, EC 1.1.1.25). Catalysed by shikimate dehydrogenase: JCM7686_3459.
Step 5: Shikimate => Shikimate 3-phosphate. ATP + Shikimate <=> ADP + Shikimate 3-phosphate (R02412, EC 2.7.1.71). Catalysed by shikimate kinase: JCM7686_1566.
Step 6: Shikimate 3-phosphate => 5-O-(1-Carboxyvinyl)-3-phosphoshikimate. Phosphoenolpyruvate + Shikimate 3-phosphate <=> Orthophosphate + 5-O-(1-Carboxyvinyl)-3-phosphoshikimate (R03460, EC 2.5.1.19). Catalysed by 3-phosphoshikimate 1-carboxyvinyltransferase: JCM7686_2488.
Step 7: 5-O-(1-Carboxyvinyl)-3-phosphoshikimate => Chorismate. 5-O-(1-Carboxyvinyl)-3-phosphoshikimate <=> Chorismate + Orthophosphate (R01714, EC 4.2.3.5). Catalysed by chorismate synthase: JCM7686_0904.

Tryptophan biosynthesis, chorismate => tryptophan (module M00023, complete in this genome)
Step 1: Chorismate => Anthranilate. Chorismate + Ammonia <=> Anthranilate + Pyruvate + H2O (R00985, EC 4.1.3.27). Catalysed by anthranilate synthase component I: JCM7686_0763; anthranilate synthase component II: JCM7686_0759. Alternatively: Chorismate + L-Glutamine <=> Anthranilate + Pyruvate + L-Glutamate (R00986, EC 4.1.3.27). Catalysed by anthranilate synthase component I: JCM7686_0763; anthranilate synthase component II: JCM7686_0759.
Step 2: Anthranilate => N-(5-Phospho-D-ribosyl)anthranilate. N-(5-Phospho-D-ribosyl)anthranilate + Diphosphate <=> Anthranilate + 5-Phospho-alpha-D-ribose 1-diphosphate (R01073, EC 2.4.2.18). Catalysed by anthranilate phosphoribosyltransferase: JCM7686_0758.
Step 3: N-(5-Phospho-D-ribosyl)anthranilate <=> 1-(2-Carboxyphenylamino)-1-deoxy-D-ribulose 5-phosphate (R03509, EC 5.3.1.24). Catalysed by phosphoribosylanthranilate isomerase: JCM7686_1290.
Step 4: 1-(2-Carboxyphenylamino)-1-deoxy-D-ribulose 5-phosphate => Indoleglycerol phosphate. 1-(2-Carboxyphenylamino)-1-deoxy-D-ribulose 5-phosphate <=> Indoleglycerol phosphate + CO2 + H2O (R03508, EC 4.1.1.48). Catalysed by indole-3-glycerol phosphate synthase: JCM7686_0756.
Step 5: Indoleglycerol phosphate => L-Tryptophan. L-Serine + Indoleglycerol phosphate <=> L-Tryptophan + D-Glyceraldehyde 3-phosphate + H2O (R02722, EC 4.2.1.20). Catalysed by tryptophan synthase alpha chain: JCM7686_1978; tryptophan synthase beta chain: JCM7686_1292.

Ornithine biosynthesis, glutamate => ornithine (module M00028, complete in this genome)
Step 1: L-Glutamate => N-Acetyl-L-glutamate. Acetyl-CoA + L-Glutamate <=> CoA + N-Acetyl-L-glutamate (R00259, EC 2.3.1.1). Catalysed by glutamate N-acetyltransferase / amino-acid N-acetyltransferase: JCM7686_2999; N-acetylglutamate synthase: JCM7686_0556.
Step 2: N-Acetyl-L-glutamate => N-Acetyl-L-glutamate 5-phosphate. ATP + N-Acetyl-L-glutamate <=> ADP + N-Acetyl-L-glutamate 5-phosphate (R02649, EC 2.7.2.8). Catalysed by acetylglutamate kinase: JCM7686_2951.
Step 3: N-Acetyl-L-glutamate 5-phosphate => N-Acetyl-L-glutamate 5-semialdehyde. N-Acetyl-L-glutamate 5-semialdehyde + Orthophosphate + NADP+ <=> N-Acetyl-L-glutamate 5-phosphate + NADPH + H+ (R03443, EC 1.2.1.38). Catalysed by N-acetyl-gamma-glutamyl-phosphate reductase: JCM7686_3398.
Step 4: N-Acetyl-L-glutamate 5-semialdehyde => N-Acetylornithine. N-Acetylornithine + 2-Oxoglutarate <=> N-Acetyl-L-glutamate 5-semialdehyde + L-Glutamate (R02283, EC 2.6.1.11). Catalysed by acetylornithine/N-succinyldiaminopimelate aminotransferase: JCM7686_3060.
Step 5: N-Acetylornithine => L-Ornithine. N-Acetylornithine + H2O <=> Acetate + L-Ornithine (R00669, EC 3.5.1.16). Catalysed by acetylornithine deacetylase: JCM7686_1704, JCM7686_1833, JCM7686_pAMI4p080, JCM7686_pAMI6p012. Alternatively: N-Acetylornithine + L-Glutamate <=> L-Ornithine + N-Acetyl-L-glutamate (R02282, EC 2.3.1.35). Catalysed by glutamate N-acetyltransferase / amino-acid N-acetyltransferase: JCM7686_2999.

Glycolysis, core module involving three-carbon compounds (module M00002, complete in this genome)
Step 1: Glycerone phosphate <=> D-Glyceraldehyde 3-phosphate. D-Glyceraldehyde 3-phosphate <=> Glycerone phosphate (R01015, EC 5.3.1.1). Catalysed by triosephosphate isomerase (TIM): JCM7686_0932.
Step 2: D-Glyceraldehyde 3-phosphate <=> 3-Phospho-D-glyceroyl phosphate. D-Glyceraldehyde 3-phosphate + Orthophosphate + NAD+ <=> 3-Phospho-D-glyceroyl phosphate + NADH + H+ (R01061, EC 1.2.1.12). Catalysed by glyceraldehyde 3-phosphate dehydrogenase (phosphorylating): JCM7686_0710.
Step 3: 3-Phospho-D-glyceroyl phosphate <=> 3-Phospho-D-glycerate. ATP + 3-Phospho-D-glycerate <=> ADP + 3-Phospho-D-glyceroyl phosphate (R01512, EC 2.7.2.3). Catalysed by phosphoglycerate kinase: JCM7686_0857.
Step 4: 3-Phospho-D-glycerate <=> 2-Phospho-D-glycerate. 2-Phospho-D-glycerate <=> 3-Phospho-D-glycerate (R01518, EC 5.4.2.12). Catalysed by 2,3-bisphosphoglycerate-independent phosphoglycerate mutase: JCM7686_0391.
Step 5: 2-Phospho-D-glycerate <=> Phosphoenolpyruvate. 2-Phospho-D-glycerate <=> Phosphoenolpyruvate + H2O (R00658, EC 4.2.1.11). Catalysed by enolase 1/2/3: JCM7686_1636.
Step 6: Phosphoenolpyruvate => Pyruvate. ATP + Pyruvate <=> ADP + Phosphoenolpyruvate (R00200, EC 2.7.1.40). Catalysed by pyruvate kinase: JCM7686_0404.

Pentose phosphate pathway, non-oxidative phase, fructose-6P => ribose-5P (module M00007, complete in this genome)
Step 1: D-Fructose 6-phosphate + D-Glyceraldehyde 3-phosphate <=> D-Erythrose 4-phosphate + D-Xylulose 5-phosphate (R01067, EC 2.2.1.1). Catalysed by transketolase: JCM7686_1570.
Step 2: D-Erythrose 4-phosphate + D-Fructose 6-phosphate <=> Sedoheptulose 7-phosphate + D-Glyceraldehyde 3-phosphate. Sedoheptulose 7-phosphate + D-Glyceraldehyde 3-phosphate <=> D-Erythrose 4-phosphate + D-Fructose 6-phosphate (R08575, EC 2.2.1.2). Catalysed by transaldolase: JCM7686_0399.
Step 3: Sedoheptulose 7-phosphate + D-Glyceraldehyde 3-phosphate <=> D-Ribose 5-phosphate + D-Xylulose 5-phosphate (R01641, EC 2.2.1.1). Catalysed by transketolase: JCM7686_1570.
Step 4: D-Xylulose 5-phosphate <=> D-Ribulose 5-phosphate. D-Ribulose 5-phosphate <=> D-Xylulose 5-phosphate (R01529, EC 5.1.3.1). Catalysed by ribulose-phosphate 3-epimerase: JCM7686_2973.
Step 5: D-Ribulose 5-phosphate <=> D-Ribose 5-phosphate. D-Ribose 5-phosphate <=> D-Ribulose 5-phosphate (R01056, EC 5.3.1.6). Catalysed by ribose 5-phosphate isomerase A: JCM7686_1387.

Serine biosynthesis, glycerate-3P => serine (module M00020, complete in this genome)
Step 1: 3-Phospho-D-glycerate <=> 3-Phosphonooxypyruvate. 3-Phospho-D-glycerate + NAD+ <=> 3-Phosphonooxypyruvate + NADH + H+ (R01513, EC 1.1.1.95). Catalysed by D-3-phosphoglycerate dehydrogenase / 2-oxoglutarate reductase: JCM7686_1441, JCM7686_3155.
Step 2: 3-Phosphonooxypyruvate <=> O-Phospho-L-serine. O-Phospho-L-serine + 2-Oxoglutarate <=> 3-Phosphonooxypyruvate + L-Glutamate (R04173, EC 2.6.1.52). Catalysed by phosphoserine aminotransferase: JCM7686_3156.
Step 3: O-Phospho-L-serine => L-Serine. O-Phospho-L-serine + H2O <=> L-Serine + Orthophosphate (R00582, EC 3.1.3.3). Catalysed by phosphoserine phosphatase: JCM7686_3157.

Citrate cycle, first carbon oxidation, oxaloacetate => 2-oxoglutarate (module M00010, complete in this genome)
Step 1: Oxaloacetate + Acetyl-CoA => Citrate. Citrate + CoA <=> Acetyl-CoA + H2O + Oxaloacetate (R00351, EC 2.3.3.1, 2.3.3.5). Catalysed by citrate synthase: JCM7686_2341; 2-methylcitrate synthase: JCM7686_pAMI6p128.
Step 2: Citrate => Isocitrate. Citrate <=> cis-Aconitate + H2O (R01325, EC 4.2.1.3). Catalysed by aconitate hydratase: JCM7686_0938. Then: Isocitrate <=> cis-Aconitate + H2O (R01900, EC 4.2.1.3). Catalysed by aconitate hydratase: JCM7686_0938. Alternatively: Citrate <=> Isocitrate (R01324, EC 4.2.1.3). Catalysed by aconitate hydratase: JCM7686_0938.
Step 3: Isocitrate => 2-Oxoglutarate. Isocitrate + NADP+ <=> Oxalosuccinate + NADPH + H+ (R01899, EC 1.1.1.42). Catalysed by isocitrate dehydrogenase: JCM7686_2826. Then: Oxalosuccinate <=> 2-Oxoglutarate + CO2 (R00268, EC 1.1.1.42). Catalysed by isocitrate dehydrogenase: JCM7686_2826. Alternatively: Isocitrate + NADP+ <=> 2-Oxoglutarate + CO2 + NADPH + H+ (R00267, EC 1.1.1.42). Catalysed by isocitrate dehydrogenase: JCM7686_2826.

Proline biosynthesis, glutamate => proline (module M00015, complete in this genome)
Step 1: L-Glutamate => L-Glutamyl 5-phosphate. ATP + L-Glutamate <=> ADP + L-Glutamyl 5-phosphate (R00239, EC 2.7.2.11). Catalysed by glutamate 5-kinase: JCM7686_1631.
Step 2: L-Glutamyl 5-phosphate => L-Glutamate 5-semialdehyde. L-Glutamate 5-semialdehyde + Orthophosphate + NADP+ <=> L-Glutamyl 5-phosphate + NADPH + H+ (R03313, EC 1.2.1.41). Catalysed by glutamate-5-semialdehyde dehydrogenase: JCM7686_0672.
Step 3: L-Glutamate 5-semialdehyde => (S)-1-Pyrroline-5-carboxylate. L-Glutamate 5-semialdehyde <=> (S)-1-Pyrroline-5-carboxylate + H2O (R03314). Non-enzymatic.
Step 4: (S)-1-Pyrroline-5-carboxylate => L-Proline. L-Proline + NADP+ <=> (S)-1-Pyrroline-5-carboxylate + NADPH + H+ (R01251, EC 1.5.1.2). Catalysed by pyrroline-5-carboxylate reductase: JCM7686_2459, JCM7686_pAMI5p153.

Arginine biosynthesis, ornithine => arginine (module M00844, complete in this genome)
Step 1: Carbamoyl phosphate + L-Ornithine => L-Citrulline. Carbamoyl phosphate + L-Ornithine <=> Orthophosphate + L-Citrulline (R01398, EC 2.1.3.3). Catalysed by ornithine carbamoyltransferase: JCM7686_3059.
Step 2: L-Citrulline + L-Aspartate => N-(L-Arginino)succinate. ATP + L-Citrulline + L-Aspartate <=> AMP + Diphosphate + N-(L-Arginino)succinate (R01954, EC 6.3.4.5). Catalysed by argininosuccinate synthase: JCM7686_2699.
Step 3: N-(L-Arginino)succinate => L-Arginine + Fumarate. N-(L-Arginino)succinate <=> Fumarate + L-Arginine (R01086, EC 4.3.2.1). Catalysed by argininosuccinate lyase: JCM7686_0519, JCM7686_2760.

Cysteine biosynthesis, serine => cysteine (module M00021, complete in this genome)
Step 1: L-Serine => O-Acetyl-L-serine. L-Serine + Acetyl-CoA <=> O-Acetyl-L-serine + CoA (R00586, EC 2.3.1.30). Catalysed by serine O-acetyltransferase: JCM7686_0609, JCM7686_1192, JCM7686_pAMI5p008.
Step 2: O-Acetyl-L-serine + Hydrogen sulfide => L-Cysteine. O-Acetyl-L-serine + Hydrogen sulfide <=> L-Cysteine + Acetate (R00897, EC 2.5.1.47). Catalysed by cysteine synthase: JCM7686_1027, JCM7686_pAMI5p186.

Methionine biosynthesis, aspartate => homoserine => methionine (module M00017, partly present)
Step 1: L-Aspartate => 4-Phospho-L-aspartate. Reaction R00480 (JCM7686_2962), as in step 1 of module M00016.
Step 2: 4-Phospho-L-aspartate => L-Aspartate 4-semialdehyde. Reaction R02291 (JCM7686_3419), as in step 2 of module M00016.
Step 3: L-Aspartate 4-semialdehyde => L-Homoserine. L-Homoserine + NAD+ <=> L-Aspartate 4-semialdehyde + NADH + H+ (R01773, EC 1.1.1.3). Catalysed by homoserine dehydrogenase: JCM7686_1915. Alternatively: L-Homoserine + NADP+ <=> L-Aspartate 4-semialdehyde + NADPH + H+ (R01775, EC 1.1.1.3). Catalysed by homoserine dehydrogenase: JCM7686_1915.
Step 4: L-Homoserine => O-Succinyl-L-homoserine. Succinyl-CoA + L-Homoserine <=> CoA + O-Succinyl-L-homoserine (R01777, EC 2.3.1.46). Catalysed by homoserine O-succinyltransferase/O-acetyltransferase: JCM7686_0677.
Step 5: O-Succinyl-L-homoserine => L-Cystathionine. Reaction R03260. No gene is listed for this step.
Step 6: From the product of step 3: L-Homoserine => O-Phospho-L-homoserine. Reaction R01771. No gene is listed for this step.
Step 7: O-Phospho-L-homoserine => L-Cystathionine. Reaction R13363. No gene is listed for this step.
Step 8: L-Cystathionine => L-Homocysteine. L-Cystathionine + H2O <=> L-Homocysteine + Ammonia + Pyruvate (R01286, EC 4.4.1.13). Catalysed by cysteine-S-conjugate beta-lyase: JCM7686_0453.
Step 9: L-Homocysteine => L-Methionine. 5-Methyltetrahydrofolate + L-Homocysteine <=> Tetrahydrofolate + L-Methionine (R00946, EC 2.1.1.13). Catalysed by 5-methyltetrahydrofolate--homocysteine methyltransferase: JCM7686_2047, JCM7686_2419. Alternatively: 5-Methyltetrahydropteroyltri-L-glutamate + L-Homocysteine <=> Tetrahydropteroyltri-L-glutamate + L-Methionine (R04405, EC 2.1.1.14). Catalysed by 5-methyltetrahydropteroyltriglutamate--homocysteine methyltransferase: JCM7686_1414.

Histidine biosynthesis, PRPP => histidine (module M00026, partly present)
Step 1: 5-Phospho-alpha-D-ribose 1-diphosphate => 1-(5-Phospho-D-ribosyl)-ATP. 1-(5-Phospho-D-ribosyl)-ATP + Diphosphate <=> ATP + 5-Phospho-alpha-D-ribose 1-diphosphate (R01071, EC 2.4.2.17). Catalysed by ATP phosphoribosyltransferase: JCM7686_0852; ATP phosphoribosyltransferase regulatory subunit: JCM7686_0851.
Step 2: 1-(5-Phospho-D-ribosyl)-ATP => Phosphoribosyl-AMP. 1-(5-Phospho-D-ribosyl)-ATP + H2O <=> Phosphoribosyl-AMP + Diphosphate (R04035, EC 3.6.1.31). Catalysed by phosphoribosyl-ATP pyrophosphohydrolase: JCM7686_0888.
Step 3: Phosphoribosyl-AMP => 5-(5-Phospho-D-ribosylaminoformimino)-1-(5-phosphoribosyl)-imidazole-4-carboxamide. Phosphoribosyl-AMP + H2O <=> 5-(5-Phospho-D-ribosylaminoformimino)-1-(5-phosphoribosyl)-imidazole-4-carboxamide (R04037, EC 3.5.4.19). Catalysed by phosphoribosyl-AMP cyclohydrolase: JCM7686_2215.
Step 4: 5-(5-Phospho-D-ribosylaminoformimino)-1-(5-phosphoribosyl)-imidazole-4-carboxamide <=> N-(5'-Phospho-D-1'-ribulosylformimino)-5-amino-1-(5''-phospho-D-ribosyl)-4-imidazolecarboxamide (R04640, EC 5.3.1.16). Catalysed by phosphoribosylformimino-5-aminoimidazole carboxamide ribotide isomerase: JCM7686_0891.
Step 5: N-(5'-Phospho-D-1'-ribulosylformimino)-5-amino-1-(5''-phospho-D-ribosyl)-4-imidazolecarboxamide => D-erythro-1-(Imidazol-4-yl)glycerol 3-phosphate. N-(5'-Phospho-D-1'-ribulosylformimino)-5-amino-1-(5''-phospho-D-ribosyl)-4-imidazolecarboxamide + L-Glutamine <=> D-erythro-1-(Imidazol-4-yl)glycerol 3-phosphate + 1-(5'-Phosphoribosyl)-5-amino-4-imidazolecarboxamide + L-Glutamate (R04558, EC 4.3.2.10). Catalysed by imidazole glycerol-phosphate synthase subunit HisF: JCM7686_0889; imidazole glycerol-phosphate synthase subunit HisH: JCM7686_0893.
Step 6: D-erythro-1-(Imidazol-4-yl)glycerol 3-phosphate => 3-(Imidazol-4-yl)-2-oxopropyl phosphate. D-erythro-1-(Imidazol-4-yl)glycerol 3-phosphate <=> 3-(Imidazol-4-yl)-2-oxopropyl phosphate + H2O (R03457, EC 4.2.1.19). Catalysed by imidazoleglycerol-phosphate dehydratase: JCM7686_0894.
Step 7: 3-(Imidazol-4-yl)-2-oxopropyl phosphate => L-Histidinol phosphate. L-Histidinol phosphate + 2-Oxoglutarate <=> 3-(Imidazol-4-yl)-2-oxopropyl phosphate + L-Glutamate (R03243, EC 2.6.1.9). Catalysed by histidinol-phosphate aminotransferase: JCM7686_0461, JCM7686_0961.
Step 8: L-Histidinol phosphate => L-Histidinol. Reaction R03013. No gene is listed for this step.
Step 9: L-Histidinol => L-Histidinal. L-Histidinol + NAD+ <=> L-Histidinal + NADH + H+ (R03012, EC 1.1.1.23). Catalysed by histidinol dehydrogenase: JCM7686_0832.
Step 10: L-Histidinal => L-Histidine. L-Histidinal + H2O + NAD+ <=> L-Histidine + NADH + H+ (R01163, EC 1.1.1.23). Catalysed by histidinol dehydrogenase: JCM7686_0832.

Phenylalanine biosynthesis, chorismate => phenylpyruvate => phenylalanine (module M00024, partly present)
Step 1: Chorismate <=> Prephenate (R01715, EC 5.4.99.5). Catalysed by chorismate mutase: JCM7686_1041.
Step 2: Prephenate => Phenylpyruvate. Prephenate <=> Phenylpyruvate + H2O + CO2 (R01373, EC 4.2.1.51). Catalysed by prephenate dehydratase: JCM7686_2176.
Step 3: Phenylpyruvate => L-Phenylalanine. L-Phenylalanine + 2-Oxoglutarate <=> Phenylpyruvate + L-Glutamate (R00694, EC 2.6.1.1, 2.6.1.9). Catalysed by aspartate aminotransferase: JCM7686_2882, JCM7686_pAMI1p067, JCM7686_pAMI1p068; aspartate aminotransferase: JCM7686_0435; histidinol-phosphate aminotransferase: JCM7686_0461, JCM7686_0961.

Tyrosine biosynthesis, chorismate => HPP => tyrosine (module M00025, partly present)
Step 1: Chorismate => Prephenate. Reaction R01715 (JCM7686_1041), as in step 1 of module M00024.
Step 2: Prephenate => 3-(4-Hydroxyphenyl)pyruvate. Prephenate + NAD+ <=> 3-(4-Hydroxyphenyl)pyruvate + CO2 + NADH + H+ (R01728, EC 1.3.1.12). Catalysed by cyclohexadieny/prephenate dehydrogenase: JCM7686_0962; prephenate dehydrogenase: JCM7686_0612.
Step 3: 3-(4-Hydroxyphenyl)pyruvate => L-Tyrosine. L-Tyrosine + 2-Oxoglutarate <=> 3-(4-Hydroxyphenyl)pyruvate + L-Glutamate (R00734, EC 2.6.1.1, 2.6.1.9). Catalysed by aspartate aminotransferase: JCM7686_2882, JCM7686_pAMI1p067, JCM7686_pAMI1p068; aspartate aminotransferase: JCM7686_0435; histidinol-phosphate aminotransferase: JCM7686_0461, JCM7686_0961.

Isoleucine biosynthesis, pyruvate => 2-oxobutanoate (module M00535, partly present)
Step 1: Pyruvate => (R)-2-Methylmalate. Reaction R07399. No gene is listed for this step.
Step 2: (R)-2-Methylmalate => 2-Methylmaleate. (R)-2-Methylmalate <=> 2-Methylmaleate + H2O (R03896, EC 4.2.1.35). Catalysed by 3-isopropylmalate/(R)-2-methylmalate dehydratase large subunit: JCM7686_0373; 3-isopropylmalate/(R)-2-methylmalate dehydratase small subunit: JCM7686_0371.
Step 3: 2-Methylmaleate => D-erythro-3-Methylmalate. 2-Methylmaleate + H2O <=> D-erythro-3-Methylmalate (R03898, EC 4.2.1.35). Catalysed by 3-isopropylmalate/(R)-2-methylmalate dehydratase large subunit: JCM7686_0373; 3-isopropylmalate/(R)-2-methylmalate dehydratase small subunit: JCM7686_0371.
Step 4: D-erythro-3-Methylmalate => 2-Oxobutanoate. 2-Oxobutanoate + CO2 + NADH + H+ <=> D-erythro-3-Methylmalate + NAD+ (R00994, EC 1.1.1.85). Catalysed by 3-isopropylmalate dehydrogenase: JCM7686_0267.

Further reactions
- N-Acetyl-L-citrulline => L-Citrulline. N-Acetyl-L-citrulline + H2O <=> Acetate + L-Citrulline (R09107, EC 3.5.1.16). Catalysed by acetylornithine deacetylase: JCM7686_1704, JCM7686_1833, JCM7686_pAMI4p080, JCM7686_pAMI6p012.
- L-Threonine => 2-Oxobutanoate. L-Threonine <=> 2-Oxobutanoate + Ammonia (R00996, EC 4.3.1.19). Catalysed by threonine dehydratase: JCM7686_1648, JCM7686_2701.
- L-Methionine => S-Adenosyl-L-methionine. Orthophosphate + Diphosphate + S-Adenosyl-L-methionine <=> ATP + L-Methionine + H2O (R00177, EC 2.5.1.6). Catalysed by S-adenosylmethionine synthetase: JCM7686_1082.
- S-Adenosyl-L-homocysteine => S-Ribosyl-L-homocysteine. S-Adenosyl-L-homocysteine + H2O <=> S-Ribosyl-L-homocysteine + Adenine (R00194, EC 3.2.2.9). Catalysed by adenosylhomocysteine nucleosidase: JCM7686_0934.
- L-Arginine => L-Ornithine + Urea. L-Arginine + H2O <=> L-Ornithine + Urea (R00551, EC 3.5.3.1). Catalysed by arginase: JCM7686_3066.
- O-Phospho-L-homoserine => L-Threonine. O-Phospho-L-homoserine + H2O <=> L-Threonine + Orthophosphate (R01466, EC 4.2.3.1). Catalysed by threonine synthase: JCM7686_0920.
- D-Fructose 1,6-bisphosphate <=> D-Glyceraldehyde 3-phosphate. D-Fructose 1,6-bisphosphate <=> Glycerone phosphate + D-Glyceraldehyde 3-phosphate (R01068, EC 4.1.2.13). Catalysed by fructose-bisphosphate aldolase, class I: JCM7686_0855.
- L-Arogenate => L-Tyrosine. L-Arogenate + NAD+ <=> L-Tyrosine + CO2 + NADH + H+ (R00732, EC 1.3.1.43). Catalysed by cyclohexadieny/prephenate dehydrogenase: JCM7686_0962.
- L-Arogenate => L-Phenylalanine. L-Arogenate <=> L-Phenylalanine + H2O + CO2 (R00691, EC 4.2.1.51). Catalysed by prephenate dehydratase: JCM7686_2176.
- D-Ribose 5-phosphate => 5-Phospho-alpha-D-ribose 1-diphosphate. ATP + D-Ribose 5-phosphate <=> AMP + 5-Phospho-alpha-D-ribose 1-diphosphate (R01049, EC 2.7.6.1). Catalysed by ribose-phosphate pyrophosphokinase: JCM7686_2144.
- Pyruvate => Oxaloacetate. ATP + Pyruvate + HCO3- <=> ADP + Orthophosphate + Oxaloacetate (R00344, EC 6.4.1.1). Catalysed by pyruvate carboxylase: JCM7686_0561.
- 3-Methyl-2-oxobutanoic acid => alpha-Isopropylmalate. alpha-Isopropylmalate + CoA <=> Acetyl-CoA + 3-Methyl-2-oxobutanoic acid + H2O (R01213, EC 2.3.3.13). Catalysed by 2-isopropylmalate synthase: JCM7686_1604, JCM7686_1639.
- alpha-Isopropylmalate => (2R,3S)-3-Isopropylmalate. (2R,3S)-3-Isopropylmalate <=> alpha-Isopropylmalate (R10170, EC 4.2.1.33). Catalysed by 3-isopropylmalate/(R)-2-methylmalate dehydratase large subunit: JCM7686_0373; 3-isopropylmalate/(R)-2-methylmalate dehydratase small subunit: JCM7686_0371.
- (2R,3S)-3-Isopropylmalate => 4-Methyl-2-oxopentanoate. (2R,3S)-3-Isopropylmalate + NAD+ <=> 4-Methyl-2-oxopentanoate + CO2 + NADH + H+ (R10052, EC 1.1.1.85). Catalysed by 3-isopropylmalate dehydrogenase: JCM7686_0267.
- L-Aspartate <=> Oxaloacetate. L-Aspartate + 2-Oxoglutarate <=> Oxaloacetate + L-Glutamate (R00355, EC 2.6.1.1). Catalysed by aspartate aminotransferase: JCM7686_2882, JCM7686_pAMI1p067, JCM7686_pAMI1p068; aspartate aminotransferase: JCM7686_0435.
- L-Glutamate => L-Glutamine. ATP + L-Glutamate + Ammonia <=> ADP + Orthophosphate + L-Glutamine (R00253, EC 6.3.1.2). Catalysed by glutamine synthetase: JCM7686_0717, JCM7686_1946, JCM7686_2352, JCM7686_pAMI6p105.
- L-Glutamine => L-Glutamate. 2 L-Glutamate + NADP+ <=> L-Glutamine + 2-Oxoglutarate + NADPH + H+ (R00114, EC 1.4.1.13). Catalysed by glutamate synthase (NADPH) large chain: JCM7686_3020; glutamate synthase (NADPH) small chain: JCM7686_3018.
- L-Threonine <=> Glycine. L-Threonine <=> Glycine + Acetaldehyde (R00751, EC 4.1.2.48). Catalysed by threonine aldolase: JCM7686_1383.
- Glycine <=> L-Serine. 5,10-Methylenetetrahydrofolate + Glycine + H2O <=> Tetrahydrofolate + L-Serine (R00945, EC 2.1.2.1). Catalysed by glycine hydroxymethyltransferase: JCM7686_1666, JCM7686_2770, JCM7686_2900, JCM7686_pAMI5p249.
- L-Serine => Pyruvate. L-Serine <=> Pyruvate + Ammonia (R00220, EC 4.3.1.17, 4.3.1.19). Catalysed by L-serine dehydratase: JCM7686_0573; threonine dehydratase: JCM7686_1648, JCM7686_2701.
- L-Ornithine => L-Proline. L-Ornithine <=> L-Proline + Ammonia (R00671, EC 4.3.1.12). Catalysed by ornithine cyclodeaminase: JCM7686_pAMI5p044.
- (S)-1-Pyrroline-5-carboxylate => L-Proline. L-Proline + NAD+ <=> (S)-1-Pyrroline-5-carboxylate + NADH + H+ (R01248, EC 1.5.1.2). Catalysed by pyrroline-5-carboxylate reductase: JCM7686_2459, JCM7686_pAMI5p153.
- O-Phospho-L-serine => L-Cysteine. O-Phospho-L-serine + Hydrogen sulfide <=> L-Cysteine + Orthophosphate (R07274, EC 2.5.1.47). Catalysed by cysteine synthase: JCM7686_1027, JCM7686_pAMI5p186.
- L-Histidinol => L-Histidine. L-Histidinol + 2 NAD+ + H2O <=> L-Histidine + 2 NADH + 2 H+ (R01158, EC 1.1.1.23). Catalysed by histidinol dehydrogenase: JCM7686_0832.
- L-Leucine <=> 4-Methyl-2-oxopentanoate. L-Leucine + 2-Oxoglutarate <=> 4-Methyl-2-oxopentanoate + L-Glutamate (R01090, EC 2.6.1.42). Catalysed by branched-chain amino acid aminotransferase: JCM7686_3005.

Modules complete in this genome
- Valine/isoleucine biosynthesis, pyruvate => valine / 2-oxobutanoate => isoleucine (M00019)
- Serine biosynthesis, glycerate-3P => serine (M00020)
- Cysteine biosynthesis, serine => cysteine (M00021)
- Shikimate pathway, phosphoenolpyruvate + erythrose-4P => chorismate (M00022)
- Tryptophan biosynthesis, chorismate => tryptophan (M00023)
- Ornithine biosynthesis, glutamate => ornithine (M00028)
- Citrate cycle, first carbon oxidation, oxaloacetate => 2-oxoglutarate (M00010)
- Glycolysis, core module involving three-carbon compounds (M00002)
- PRPP biosynthesis, ribose-5P => PRPP (M00005)
- Pentose phosphate pathway, non-oxidative phase, fructose-6P => ribose-5P (M00007)
- Proline biosynthesis, glutamate => proline (M00015)
- Lysine biosynthesis, succinyl-DAP pathway, aspartate => lysine (M00016)
- Isoleucine biosynthesis, threonine => 2-oxobutanoate => isoleucine (M00570)
- Leucine biosynthesis, 2-oxoisovalerate => 2-oxoisocaproate (M00432)
- Arginine biosynthesis, ornithine => arginine (M00844)
